One carbon pool by folate in Spiroplasma culicicola AES-1
Subsystem of KBase model GCF_000565175.1, a genome-scale metabolic model of Spiroplasma culicicola AES-1. It holds 6 reactions and 3 genes.
The model file names no subsystems; reactions are grouped by the subsystem or pathway that their identifiers have in BiGG, VMH, KEGG or MetaCyc, so a group may be only a fragment of its pathway.

1. 5,10-methylenetetrahydrofolate:NADP+ oxidoreductase (rxn00907_c0), EC 1.5.1.5
   NADP + 5-10-Methylenetetrahydrofolate <-> NADPH + 5-10-Methenyltetrahydrofolate  (cytosol)
   Genes: SCULI_RS01000
   KEGG R01220

2. 5,10-Methenyltetrahydrofolate 5-hydrolase(decyclizing) (rxn01211_c0), EC 3.5.4.9
   H2O + 5-10-Methenyltetrahydrofolate <-> H+ + 10-Formyltetrahydrofolate  (cytosol)
   Genes: SCULI_RS01005 or SCULI_RS01000
   KEGG R01655

3. Formate:tetrahydrofolate ligase (ADP-forming) (rxn00690_c0), EC 6.3.4.3
   ATP + Formate + Tetrahydrofolate <-> ADP + Phosphate + 10-Formyltetrahydrofolate  (cytosol)
   Genes: SCULI_RS01005
   KEGG R00943

4. 5,6,7,8-Tetrahydrofolate:NADP+ oxidoreductase (rxn00686_c0), EC 1.5.1.3
   NADP + Tetrahydrofolate <-> NADPH + H+ + Dihydrofolate  (cytosol)
   Genes: SCULI_RS03865
   KEGG R00939

5. Dihydrofolate:NADP+ oxidoreductase (rxn01602_c0), EC 1.5.1.3
   NADP + Dihydrofolate <-> NADPH + H+ + Folate  (cytosol)
   Genes: SCULI_RS03865
   KEGG R02236

6. 5-methyltetrahydrofolate:NAD+ oxidoreductase (rxn04954_c0), EC 1.5.1.20
   NADH + H+ + 5-10-Methylenetetrahydrofolate -> NAD + 5-Methyltetrahydrofolate  (cytosol)
   KEGG R07168

Genes: SCULI_RS01000, SCULI_RS01005, SCULI_RS03865